One subsystem of KBase model GCF_000011805.1, a genome-scale metabolic model of Aliivibrio fischeri ES114: 4 reactions and 3 genes.
The model file names no subsystems; reactions are grouped by the subsystem or pathway that their identifiers have in BiGG, VMH, KEGG or MetaCyc, so a group may be only a fragment of its pathway.

- L-Lysine + H+ → CO2 + Cadaverine in the cytosol. L-lysine carboxy-lyase (cadaverine-forming) (EC 4.1.1.18), encoded by VF_RS10680.
- 2-Oxo-6-aminocaproate → H2O + H+ + delta1-Piperideine-2-carboxylate in the cytosol. 6-Amino-2-oxohexanoate cyclation, no gene assigned.
- L-Lysine ⇌ L-beta-Lysine in the cytosol. L-Lysine 2,3-aminomutase (EC 5.4.3.2), encoded by epmB.
- NADH + H+ + Crotonyl-CoA → NAD + Butyryl-CoA in the cytosol. Butanoyl-CoA:(acceptor) 2,3-oxidoreductase (EC 1.3.1.44, 1.3.8.1), encoded by fadE.

Genes: VF_RS10680, epmB, fadE

Subsystem: Lysine degradation